Phenylalanine, tyrosine and tryptophan biosynthesis - Phaeobacter inhibens 2.10
KEGG pathway pgl00400
Organism: Phaeobacter inhibens 2.10 (Prokaryotes > Bacteria > Alphaproteobacteria > Phaeobacter)
Projected from a reference pathway through KEGG orthologs, so not all of it need apply to this organism.
Class: Metabolism > Amino acid metabolism

Shikimate pathway, phosphoenolpyruvate + erythrose-4P => chorismate (module M00022, complete in this genome)
Step 1: Phosphoenolpyruvate + D-Erythrose 4-phosphate => 2-Dehydro-3-deoxy-D-arabino-heptonate 7-phosphate. Phosphoenolpyruvate + D-Erythrose 4-phosphate + H2O <=> 2-Dehydro-3-deoxy-D-arabino-heptonate 7-phosphate + Orthophosphate (R01826, EC 2.5.1.54). Catalysed by 3-deoxy-7-phosphoheptulonate synthase: aroH (PGA2_c15720).
Step 2: 2-Dehydro-3-deoxy-D-arabino-heptonate 7-phosphate => 3-Dehydroquinate. 2-Dehydro-3-deoxy-D-arabino-heptonate 7-phosphate <=> 3-Dehydroquinate + Orthophosphate (R03083, EC 4.2.3.4). Catalysed by 3-dehydroquinate synthase: aroB (PGA2_c14000).
Step 3: 3-Dehydroquinate <=> 3-Dehydroshikimate. 3-Dehydroquinate <=> 3-Dehydroshikimate + H2O (R03084, EC 4.2.1.10). Catalysed by 3-dehydroquinate dehydratase II: aroQ (PGA2_c15490).
Step 4: 3-Dehydroshikimate <=> Shikimate. Shikimate + NADP+ <=> 3-Dehydroshikimate + NADPH + H+ (R02413, EC 1.1.1.25). Catalysed by shikimate dehydrogenase: aroE (PGA2_c33350).
Step 5: Shikimate => Shikimate 3-phosphate. ATP + Shikimate <=> ADP + Shikimate 3-phosphate (R02412, EC 2.7.1.71). Catalysed by shikimate kinase: aroK (PGA2_c13990).
Step 6: Shikimate 3-phosphate <=> 5-O-(1-Carboxyvinyl)-3-phosphoshikimate. Phosphoenolpyruvate + Shikimate 3-phosphate <=> Orthophosphate + 5-O-(1-Carboxyvinyl)-3-phosphoshikimate (R03460, EC 2.5.1.19). Catalysed by 3-phosphoshikimate 1-carboxyvinyltransferase: aroA (PGA2_c04360).
Step 7: 5-O-(1-Carboxyvinyl)-3-phosphoshikimate => Chorismate. 5-O-(1-Carboxyvinyl)-3-phosphoshikimate <=> Chorismate + Orthophosphate (R01714, EC 4.2.3.5). Catalysed by chorismate synthase: aroC (PGA2_c32270).

Tryptophan biosynthesis, chorismate => tryptophan (module M00023, complete in this genome)
Step 1: Chorismate => Anthranilate. Chorismate + Ammonia <=> Anthranilate + Pyruvate + H2O (R00985, EC 4.1.3.27). Catalysed by anthranilate synthase component I: trpE (PGA2_c16680); anthranilate synthase component II: trpG (PGA2_c16710). Alternatively: Chorismate + L-Glutamine <=> Anthranilate + Pyruvate + L-Glutamate (R00986, EC 4.1.3.27). Catalysed by anthranilate synthase component I: trpE; anthranilate synthase component II: trpG.
Step 2: Anthranilate <=> N-(5-Phospho-D-ribosyl)anthranilate. N-(5-Phospho-D-ribosyl)anthranilate + Diphosphate <=> Anthranilate + 5-Phospho-alpha-D-ribose 1-diphosphate (R01073, EC 2.4.2.18). Catalysed by anthranilate phosphoribosyltransferase: trpD (PGA2_c16720).
Step 3: N-(5-Phospho-D-ribosyl)anthranilate <=> 1-(2-Carboxyphenylamino)-1-deoxy-D-ribulose 5-phosphate (R03509, EC 5.3.1.24). Catalysed by phosphoribosylanthranilate isomerase: trpF (PGA2_c04410).
Step 4: 1-(2-Carboxyphenylamino)-1-deoxy-D-ribulose 5-phosphate <=> Indoleglycerol phosphate. 1-(2-Carboxyphenylamino)-1-deoxy-D-ribulose 5-phosphate <=> Indoleglycerol phosphate + CO2 + H2O (R03508, EC 4.1.1.48). Catalysed by indole-3-glycerol phosphate synthase: trpC (PGA2_c16740).
Step 5: Indoleglycerol phosphate <=> L-Tryptophan. L-Serine + Indoleglycerol phosphate <=> L-Tryptophan + D-Glyceraldehyde 3-phosphate + H2O (R02722, EC 4.2.1.20). Catalysed by tryptophan synthase alpha chain: trpA (PGA2_c04480); tryptophan synthase beta chain: trpB (PGA2_c04420).

Phenylalanine biosynthesis, chorismate => phenylpyruvate => phenylalanine (module M00024, partly present)
Step 1: Chorismate <=> Prephenate (R01715, EC 5.4.99.5). Catalysed by chorismate mutase: PGA2_c30290.
Step 2: Prephenate => Phenylpyruvate. Prephenate <=> Phenylpyruvate + H2O + CO2 (R01373, EC 4.2.1.51). Catalysed by prephenate dehydratase: PGA2_c28110.
Step 3: Phenylpyruvate <=> L-Phenylalanine. L-Phenylalanine + 2-Oxoglutarate <=> Phenylpyruvate + L-Glutamate (R00694, EC 2.6.1.1, 2.6.1.9). Catalysed by aspartate aminotransferase: aatA (PGA2_c20100); aspartate aminotransferase: tyrB (PGA2_c27340); histidinol-phosphate aminotransferase: PGA2_c21950, hisC (PGA2_c23240).

Tyrosine biosynthesis, chorismate => HPP => tyrosine (module M00025, partly present)
Step 1: Chorismate <=> Prephenate. Reaction R01715 (PGA2_c30290), as in step 1 of module M00024.
Step 2: Prephenate <=> 3-(4-Hydroxyphenyl)pyruvate. Prephenate + NAD+ <=> 3-(4-Hydroxyphenyl)pyruvate + CO2 + NADH + H+ (R01728, EC 1.3.1.12). Catalysed by cyclohexadieny/prephenate dehydrogenase: tyrC (PGA2_c23230); prephenate dehydrogenase: PGA2_c06250.
Step 3: 3-(4-Hydroxyphenyl)pyruvate <=> L-Tyrosine. L-Tyrosine + 2-Oxoglutarate <=> 3-(4-Hydroxyphenyl)pyruvate + L-Glutamate (R00734, EC 2.6.1.1, 2.6.1.9). Catalysed by aspartate aminotransferase: aatA; aspartate aminotransferase: tyrB; histidinol-phosphate aminotransferase: PGA2_c21950, hisC.

Further reactions
  L-Arogenate => L-Tyrosine. L-Arogenate + NAD+ <=> L-Tyrosine + CO2 + NADH + H+ (R00732, EC 1.3.1.43). Catalysed by cyclohexadieny/prephenate dehydrogenase: tyrC.
  L-Arogenate => L-Phenylalanine. L-Arogenate <=> L-Phenylalanine + H2O + CO2 (R00691, EC 4.2.1.51). Catalysed by prephenate dehydratase: PGA2_c28110.
  Indoleglycerol phosphate <=> Indole. Indoleglycerol phosphate <=> Indole + D-Glyceraldehyde 3-phosphate (R02340, EC 4.2.1.20). Catalysed by tryptophan synthase alpha chain: trpA; tryptophan synthase beta chain: trpB.
  Indole => L-Tryptophan. L-Serine + Indole <=> L-Tryptophan + H2O (R00674, EC 4.2.1.20). Catalysed by tryptophan synthase alpha chain: trpA; tryptophan synthase beta chain: trpB.

Modules complete in this genome
  Shikimate pathway, phosphoenolpyruvate + erythrose-4P => chorismate (M00022)
  Tryptophan biosynthesis, chorismate => tryptophan (M00023)
